AGORA2 Escherichia coli PA28: Histidine metabolism
Organism: Escherichia coli PA28
13 reactions and 10 genes.

reaction | equation | compartment | EC | gene rule | PMID
ATP phosphoribosyltransferase | ATP + 5-Phospho-alpha-D-ribose 1-diphosphate => Diphosphate + 1-(5-Phosphoribosyl)-ATP | cytosol | 2.4.2.17 | 1005501.3.2679_1.peg | -
phosphoribosyl-ATP pyrophosphatase | H2O + 1-(5-Phosphoribosyl)-ATP => H+ + Diphosphate + 1-(5-Phosphoribosyl)-AMP | cytosol | 3.6.1.31 | 1005501.3.2686_5_4.peg | -
phosphoribosyl-AMP cyclohydrolase | H2O + 1-(5-Phosphoribosyl)-AMP => 1-(5-Phosphoribosyl)-5-[(5-phosphoribosylamino)methylideneamino]imidazole-4-carboxamide | cytosol | 3.5.4.19 | 1005501.3.2686_5_4.peg | -
1-(5-phosphoribosyl)-5-[(5-phosphoribosylamino)methylideneamino)imidazole-4-carboxamide isomerase | 1-(5-Phosphoribosyl)-5-[(5-phosphoribosylamino)methylideneamino]imidazole-4-carboxamide <=> 5-[(5-phospho-1-deoxyribulos-1-ylamino)methylideneamino]-1-(5-phosphoribosyl)imidazole-4-carboxamide | cytosol | 5.3.1.16 | 1005501.3.2684_6.peg | -
Imidazole-glycerol-3-phosphate synthase | L-glutamine + 5-[(5-phospho-1-deoxyribulos-1-ylamino)methylideneamino]-1-(5-phosphoribosyl)imidazole-4-carboxamide => 5-Amino-1-(5-Phospho-D-ribosyl)imidazole-4-carboxamide + D-erythro-1-(Imidazol-4-yl)glycerol 3-phosphate + L-glutamate + H+ | cytosol | 2.4.2.- | 1005501.3.2683_7.peg | -
imidazoleglycerol-phosphate dehydratase | D-erythro-1-(Imidazol-4-yl)glycerol 3-phosphate => H2O + 3-(Imidazol-4-yl)-2-oxopropyl phosphate | cytosol | 4.2.1.19 | 1005501.3.2682_11_8.peg | -
Histidinol-phosphate aminotransferase (EC 2.6.1.9) | 2-Oxoglutarate + L-Histidinol phosphate <=> L-glutamate + 3-(Imidazol-4-yl)-2-oxopropyl phosphate | cytosol | 2.6.1.9 | 1005501.3.2681_9.peg | -
histidinol-phosphatase | H2O + L-Histidinol phosphate => L-Histidinol + phosphate | cytosol | 3.1.3.15 | 1005501.3.2682_11_8.peg | -
histidinol dehydrogenase | H2O + L-Histidinol + 2 NAD+ => 3 H+ + L-histidine + 2 NADH | cytosol | 1.1.1.23 | 1005501.3.2680_15.peg | -
Histidase | L-histidine => Ammonium + Urocanate | cytosol | 4.3.1.3 | ECPA28_RS29550 | -
L-histidinol:NAD+ oxidoreductase | L-Histidinol + NAD+ <=> H+ + L-Histidinal + NADH | cytosol | - | ECPA28_RS12290 | -
L-histidinal:NAD+ oxidoreductase | H2O + L-Histidinal + NAD+ => 2 H+ + L-histidine + NADH | cytosol | - | ECPA28_RS12290 | -
iad[c] amidohydrolase | H2O + Indole-3-acetamide => indole-3-acetate + Ammonium | cytosol | 3.5.1.4 | ECPA28_RS23425 | -

Genes: 1005501.3.2679_1.peg, ECPA28_RS29550, 1005501.3.2680_15.peg, ECPA28_RS12290, 1005501.3.2682_11_8.peg, 1005501.3.2681_9.peg, 1005501.3.2683_7.peg, ECPA28_RS23425, 1005501.3.2686_5_4.peg, 1005501.3.2684_6.peg